A KEGG organism pathway
Organism: Desulfolutivibrio sulfodismutans (Prokaryotes > Bacteria > Thermodesulfobacteriota > Desulfolutivibrio) (part 1 of 2)
Projected from a reference pathway through KEGG orthologs, so not all of it need apply to this organism.

Reaction sequence 1
Step 1: Pyruvate <=> (S)-2-Acetolactate. (S)-2-Acetolactate + CO2 <=> 2 Pyruvate (R00226, EC 2.2.1.6). Catalysed by acetolactate synthase I/II/III large subunit: ilvB (GD606_01285), ilvB (GD606_02245), GD606_19330; acetolactate synthase I/III small subunit: ilvN (GD606_02250).
Step 2: (S)-2-Acetolactate <=> 3-Hydroxy-3-methyl-2-oxobutanoic acid (R05071, EC 1.1.1.86). Catalysed by ketol-acid reductoisomerase: ilvC (GD606_02255).
Step 3: 3-Hydroxy-3-methyl-2-oxobutanoic acid <=> (R)-2,3-Dihydroxy-3-methylbutanoate. (R)-2,3-Dihydroxy-3-methylbutanoate + NADP+ <=> 3-Hydroxy-3-methyl-2-oxobutanoic acid + NADPH + H+ (R04440, EC 1.1.1.86). Catalysed by ketol-acid reductoisomerase: ilvC.
* Alternative to steps 2-3: (S)-2-Acetolactate => (R)-2,3-Dihydroxy-3-methylbutanoate. (R)-2,3-Dihydroxy-3-methylbutanoate + NADP+ <=> (S)-2-Acetolactate + NADPH + H+ (R04439, EC 1.1.1.86). Catalysed by ketol-acid reductoisomerase: ilvC.
Step 4: (R)-2,3-Dihydroxy-3-methylbutanoate <=> 3-Methyl-2-oxobutanoic acid. (R)-2,3-Dihydroxy-3-methylbutanoate <=> 3-Methyl-2-oxobutanoic acid + H2O (R04441, EC 4.2.1.9). Catalysed by dihydroxy-acid dehydratase: ilvD (GD606_13040).
Step 5: 3-Methyl-2-oxobutanoic acid <=> L-Valine. L-Valine + 2-Oxoglutarate <=> 3-Methyl-2-oxobutanoic acid + L-Glutamate (R01214, EC 2.6.1.42). Catalysed by branched-chain amino acid aminotransferase: GD606_06705.
Step 6: New starting compound: 2-Oxobutanoate <=> (S)-2-Aceto-2-hydroxybutanoate. Pyruvate + 2-Oxobutanoate <=> (S)-2-Aceto-2-hydroxybutanoate + CO2 (R08648, EC 2.2.1.6). Catalysed by acetolactate synthase I/II/III large subunit: ilvB, GD606_19330; acetolactate synthase I/III small subunit: ilvN.
Step 7: (S)-2-Aceto-2-hydroxybutanoate <=> (R)-3-Hydroxy-3-methyl-2-oxopentanoate (R05069, EC 1.1.1.86). Catalysed by ketol-acid reductoisomerase: ilvC.
Step 8: (R)-3-Hydroxy-3-methyl-2-oxopentanoate <=> (R)-2,3-Dihydroxy-3-methylpentanoate. (R)-2,3-Dihydroxy-3-methylpentanoate + NADP+ <=> (R)-3-Hydroxy-3-methyl-2-oxopentanoate + NADPH + H+ (R05068, EC 1.1.1.86). Catalysed by ketol-acid reductoisomerase: ilvC.
Step 9: (R)-2,3-Dihydroxy-3-methylpentanoate <=> (S)-3-Methyl-2-oxopentanoic acid. (R)-2,3-Dihydroxy-3-methylpentanoate <=> (S)-3-Methyl-2-oxopentanoic acid + H2O (R05070, EC 4.2.1.9). Catalysed by dihydroxy-acid dehydratase: ilvD.
Step 10: (S)-3-Methyl-2-oxopentanoic acid <=> L-Isoleucine. L-Isoleucine + 2-Oxoglutarate <=> (S)-3-Methyl-2-oxopentanoic acid + L-Glutamate (R02199, EC 2.6.1.42). Catalysed by branched-chain amino acid aminotransferase: GD606_06705.

Reaction sequence 2
Step 1: D-Glyceraldehyde 3-phosphate + Pyruvate <=> 1-Deoxy-D-xylulose 5-phosphate. Pyruvate + D-Glyceraldehyde 3-phosphate <=> 1-Deoxy-D-xylulose 5-phosphate + CO2 (R05636, EC 2.2.1.7). Catalysed by 1-deoxy-D-xylulose-5-phosphate synthase: dxs (GD606_07395).
Step 2: 1-Deoxy-D-xylulose 5-phosphate <=> 2-C-Methyl-D-erythritol 4-phosphate. 2-C-Methyl-D-erythritol 4-phosphate + NADP+ <=> 1-Deoxy-D-xylulose 5-phosphate + NADPH + H+ (R05688, EC 1.1.1.267). Catalysed by 1-deoxy-D-xylulose-5-phosphate reductoisomerase: GD606_09265.
Step 3: 2-C-Methyl-D-erythritol 4-phosphate <=> 4-(Cytidine 5'-diphospho)-2-C-methyl-D-erythritol. 2-C-Methyl-D-erythritol 4-phosphate + CTP <=> 4-(Cytidine 5'-diphospho)-2-C-methyl-D-erythritol + Diphosphate (R05633, EC 2.7.7.60). Catalysed by 2-C-methyl-D-erythritol 4-phosphate cytidylyltransferase / 2-C-methyl-D-erythritol 2,4-cyclodiphosphate synthase: ispD (GD606_01685).
Step 4: 4-(Cytidine 5'-diphospho)-2-C-methyl-D-erythritol <=> 2-Phospho-4-(cytidine 5'-diphospho)-2-C-methyl-D-erythritol. 4-(Cytidine 5'-diphospho)-2-C-methyl-D-erythritol + ATP <=> 2-Phospho-4-(cytidine 5'-diphospho)-2-C-methyl-D-erythritol + ADP (R05634, EC 2.7.1.148). Catalysed by 4-diphosphocytidyl-2-C-methyl-D-erythritol kinase: GD606_05150.
Step 5: 2-Phospho-4-(cytidine 5'-diphospho)-2-C-methyl-D-erythritol <=> 2-C-Methyl-D-erythritol 2,4-cyclodiphosphate. 2-Phospho-4-(cytidine 5'-diphospho)-2-C-methyl-D-erythritol <=> 2-C-Methyl-D-erythritol 2,4-cyclodiphosphate + CMP (R05637, EC 4.6.1.12). Catalysed by 2-C-methyl-D-erythritol 4-phosphate cytidylyltransferase / 2-C-methyl-D-erythritol 2,4-cyclodiphosphate synthase: ispD.
Step 6: 2-C-Methyl-D-erythritol 2,4-cyclodiphosphate <=> 1-Hydroxy-2-methyl-2-butenyl 4-diphosphate. 2-C-Methyl-D-erythritol 2,4-cyclodiphosphate + 2 Reduced ferredoxin <=> 1-Hydroxy-2-methyl-2-butenyl 4-diphosphate + H2O + 2 Oxidized ferredoxin (R08689, EC 1.17.7.1). Catalysed by (E)-4-hydroxy-3-methylbut-2-enyl-diphosphate synthase: ispG (GD606_04300). Alternatively: 1-Hydroxy-2-methyl-2-butenyl 4-diphosphate + H2O + Oxidized flavodoxin <=> 2-C-Methyl-D-erythritol 2,4-cyclodiphosphate + Reduced flavodoxin (R10859, EC 1.17.7.3). Catalysed by (E)-4-hydroxy-3-methylbut-2-enyl-diphosphate synthase: ispG.
Step 7: 1-Hydroxy-2-methyl-2-butenyl 4-diphosphate <=> Isopentenyl diphosphate. 1-Hydroxy-2-methyl-2-butenyl 4-diphosphate + 2 Reduced ferredoxin + 2 H+ <=> Isopentenyl diphosphate + 2 Oxidized ferredoxin + H2O (R05884, EC 1.17.7.4). Catalysed by 4-hydroxy-3-methylbut-2-en-1-yl diphosphate reductase: ispH (GD606_06715).
Step 8: Isopentenyl diphosphate <=> Dimethylallyl diphosphate (R01123, EC 5.3.3.2). Catalysed by isopentenyl-diphosphate Delta-isomerase: GD606_04760.

Reaction sequence 3
Step 1: L-Aspartate <=> 4-Phospho-L-aspartate. ATP + L-Aspartate <=> ADP + 4-Phospho-L-aspartate (R00480, EC 2.7.2.4). Catalysed by aspartate kinase: GD606_07460.
Step 2: 4-Phospho-L-aspartate <=> L-Aspartate 4-semialdehyde. L-Aspartate 4-semialdehyde + Orthophosphate + NADP+ <=> 4-Phospho-L-aspartate + NADPH + H+ (R02291, EC 1.2.1.11). Catalysed by aspartate-semialdehyde dehydrogenase: GD606_00605.
Step 3: L-Aspartate 4-semialdehyde <=> (2S,4S)-4-Hydroxy-2,3,4,5-tetrahydrodipicolinate. L-Aspartate 4-semialdehyde + Pyruvate <=> (2S,4S)-4-Hydroxy-2,3,4,5-tetrahydrodipicolinate + H2O (R10147, EC 4.3.3.7). Catalysed by 4-hydroxy-tetrahydrodipicolinate synthase: GD606_17720.
Step 4: (2S,4S)-4-Hydroxy-2,3,4,5-tetrahydrodipicolinate <=> 2,3,4,5-Tetrahydrodipicolinate. 2,3,4,5-Tetrahydrodipicolinate + NAD+ + H2O <=> (2S,4S)-4-Hydroxy-2,3,4,5-tetrahydrodipicolinate + NADH + H+ (R04198, EC 1.17.1.8). Catalysed by 4-hydroxy-tetrahydrodipicolinate reductase: GD606_01375. Alternatively: 2,3,4,5-Tetrahydrodipicolinate + NADP+ + H2O <=> (2S,4S)-4-Hydroxy-2,3,4,5-tetrahydrodipicolinate + NADPH + H+ (R04199, EC 1.17.1.8). Catalysed by 4-hydroxy-tetrahydrodipicolinate reductase: GD606_01375.
Step 5: 2,3,4,5-Tetrahydrodipicolinate <=> LL-2,6-Diaminoheptanedioate. LL-2,6-Diaminoheptanedioate + 2-Oxoglutarate <=> 2,3,4,5-Tetrahydrodipicolinate + L-Glutamate + H2O (R07613, EC 2.6.1.83). Catalysed by LL-diaminopimelate aminotransferase: GD606_05025.
Step 6: LL-2,6-Diaminoheptanedioate <=> meso-2,6-Diaminoheptanedioate (R02735, EC 5.1.1.7). Catalysed by diaminopimelate epimerase: GD606_12850.
Step 7: meso-2,6-Diaminoheptanedioate <=> L-Lysine. meso-2,6-Diaminoheptanedioate <=> L-Lysine + CO2 (R00451, EC 4.1.1.20). Catalysed by diaminopimelate decarboxylase: lysA (GD606_01580).

Reaction sequence 4
Step 1: Chorismate <=> Anthranilate. Chorismate + Ammonia <=> Anthranilate + Pyruvate + H2O (R00985, EC 4.1.3.27). Catalysed by anthranilate synthase component I: GD606_15890; anthranilate synthase component II: GD606_15885. Alternatively: Chorismate + L-Glutamine <=> Anthranilate + Pyruvate + L-Glutamate (R00986, EC 4.1.3.27). Catalysed by anthranilate synthase component I: GD606_15890; anthranilate synthase component II: GD606_15885.
Step 2: Anthranilate <=> N-(5-Phospho-D-ribosyl)anthranilate. N-(5-Phospho-D-ribosyl)anthranilate + Diphosphate <=> Anthranilate + 5-Phospho-alpha-D-ribose 1-diphosphate (R01073, EC 2.4.2.18). Catalysed by anthranilate phosphoribosyltransferase: trpD (GD606_15880).
Step 3: N-(5-Phospho-D-ribosyl)anthranilate <=> 1-(2-Carboxyphenylamino)-1-deoxy-D-ribulose 5-phosphate (R03509, EC 5.3.1.24). Catalysed by phosphoribosylanthranilate isomerase: GD606_15870.
Step 4: 1-(2-Carboxyphenylamino)-1-deoxy-D-ribulose 5-phosphate <=> Indoleglycerol phosphate. 1-(2-Carboxyphenylamino)-1-deoxy-D-ribulose 5-phosphate <=> Indoleglycerol phosphate + CO2 + H2O (R03508, EC 4.1.1.48). Catalysed by indole-3-glycerol phosphate synthase: GD606_15875.
Step 5: Indoleglycerol phosphate <=> L-Tryptophan. L-Serine + Indoleglycerol phosphate <=> L-Tryptophan + D-Glyceraldehyde 3-phosphate + H2O (R02722, EC 4.2.1.20). Catalysed by tryptophan synthase alpha chain: GD606_15860; tryptophan synthase beta chain: trpB (GD606_15865); tryptophan synthase beta chain: GD606_01780.

Reaction sequence 5
Step 1: 3-Methyl-2-oxobutanoic acid + Acetyl-CoA <=> alpha-Isopropylmalate. alpha-Isopropylmalate + CoA <=> Acetyl-CoA + 3-Methyl-2-oxobutanoic acid + H2O (R01213, EC 2.3.3.13). Catalysed by 2-isopropylmalate synthase: GD606_00040, GD606_01335, GD606_07465.
Step 2: alpha-Isopropylmalate <=> (2R,3S)-3-Isopropylmalate. alpha-Isopropylmalate <=> 2-Isopropylmaleate + H2O (R03968, EC 4.2.1.33). Catalysed by 3-isopropylmalate/(R)-2-methylmalate dehydratase large subunit: leuC (GD606_00045); 3-isopropylmalate/(R)-2-methylmalate dehydratase small subunit: leuD (GD606_00050). Then: (2R,3S)-3-Isopropylmalate <=> 2-Isopropylmaleate + H2O (R04001, EC 4.2.1.33). Catalysed by 3-isopropylmalate/(R)-2-methylmalate dehydratase large subunit: leuC; 3-isopropylmalate/(R)-2-methylmalate dehydratase small subunit: leuD.
Step 3: (2R,3S)-3-Isopropylmalate => 4-Methyl-2-oxopentanoate. (2R,3S)-3-Isopropylmalate + NAD+ <=> (2S)-2-Isopropyl-3-oxosuccinate + NADH + H+ (R04426, EC 1.1.1.85). Catalysed by 3-isopropylmalate dehydrogenase: leuB (GD606_00055). Then: 4-Methyl-2-oxopentanoate + CO2 <=> (2S)-2-Isopropyl-3-oxosuccinate (R01652). Non-enzymatic.

Reaction sequence 6
Step 1: D-Glucose 1-phosphate <=> dTDP-glucose. dTTP + D-Glucose 1-phosphate <=> Diphosphate + dTDP-glucose (R02328, EC 2.7.7.24). Catalysed by glucose-1-phosphate thymidylyltransferase: rfbA (GD606_16175).
Step 2: dTDP-glucose <=> dTDP-4-oxo-6-deoxy-D-glucose. dTDP-glucose <=> dTDP-4-oxo-6-deoxy-D-glucose + H2O (R06513, EC 4.2.1.46). Catalysed by dTDP-glucose 4,6-dehydratase: rfbB (GD606_08145).
Step 3: dTDP-4-oxo-6-deoxy-D-glucose <=> dTDP-4-dehydro-beta-L-rhamnose (R06514, EC 5.1.3.13). Catalysed by dTDP-4-dehydrorhamnose 3,5-epimerase: rfbC (GD606_06030), GD606_19865.
Step 4: dTDP-4-dehydro-beta-L-rhamnose <=> dTDP-L-rhamnose. dTDP-L-rhamnose + NADP+ <=> dTDP-4-dehydro-beta-L-rhamnose + NADPH + H+ (R02777, EC 1.1.1.133). Catalysed by dTDP-4-dehydrorhamnose reductase: rfbD (GD606_08140).

Reaction sequence 7
Step 1: Dimethylallyl diphosphate + Isopentenyl diphosphate <=> Geranyl diphosphate. Dimethylallyl diphosphate + Isopentenyl diphosphate <=> Diphosphate + Geranyl diphosphate (R01658, EC 2.5.1.1). Catalysed by geranylgeranyl diphosphate synthase, type II: GD606_07390.
Step 2: Geranyl diphosphate + Isopentenyl diphosphate <=> trans,trans-Farnesyl diphosphate. Geranyl diphosphate + Isopentenyl diphosphate <=> Diphosphate + trans,trans-Farnesyl diphosphate (R02003, EC 2.5.1.10). Catalysed by geranylgeranyl diphosphate synthase, type II: GD606_07390.
Step 3: trans,trans-Farnesyl diphosphate + Isopentenyl diphosphate <=> Geranylgeranyl diphosphate. trans,trans-Farnesyl diphosphate + Isopentenyl diphosphate <=> Diphosphate + Geranylgeranyl diphosphate (R02061, EC 2.5.1.29). Catalysed by geranylgeranyl diphosphate synthase, type II: GD606_07390.

Reaction sequence 8
Step 1: Siroheme <=> 12,18-Didecarboxysiroheme. Siroheme <=> 12,18-Didecarboxysiroheme + 2 CO2 (R12000, EC 4.1.1.111). Catalysed by siroheme decarboxylase: GD606_09940, GD606_13860.
Step 2: 12,18-Didecarboxysiroheme <=> Fe-coproporphyrin III (R12001). Catalysed by Fe-coproporphyrin III synthase: ahbC (GD606_09215).
Step 3: Fe-coproporphyrin III <=> Heme. Fe-coproporphyrin III + 2 S-Adenosyl-L-methionine <=> Heme + 2 CO2 + 2 5'-Deoxyadenosine + 2 L-Methionine (R12002, EC 1.3.98.6). Catalysed by AdoMet-dependent heme synthase: ahbD (GD606_09200).

Reaction sequence 9
Step 1: L-Serine <=> O-Acetyl-L-serine. L-Serine + Acetyl-CoA <=> O-Acetyl-L-serine + CoA (R00586, EC 2.3.1.30). Catalysed by serine O-acetyltransferase: GD606_08085.
Step 2: O-Acetyl-L-serine + Hydrogen sulfide <=> L-Cysteine. O-Acetyl-L-serine + Hydrogen sulfide <=> L-Cysteine + Acetate (R00897, EC 2.5.1.47). Catalysed by cysteine synthase: cysK (GD606_08090).

Reaction sequence 10 (genes listed for only part of it)
Step 1: GTP <=> 2,5-Diamino-6-(5-phospho-D-ribosylamino)pyrimidin-4(3H)-one. GTP + 4 H2O <=> Formate + 2,5-Diamino-6-(5-phospho-D-ribosylamino)pyrimidin-4(3H)-one + 2 Orthophosphate (R00425, EC 3.5.4.25). Catalysed by 3,4-dihydroxy 2-butanone 4-phosphate synthase / GTP cyclohydrolase II: GD606_15620.
Step 2: 2,5-Diamino-6-(5-phospho-D-ribosylamino)pyrimidin-4(3H)-one <=> 5-Amino-6-(5'-phosphoribosylamino)uracil. 2,5-Diamino-6-(5-phospho-D-ribosylamino)pyrimidin-4(3H)-one + H2O <=> 5-Amino-6-(5'-phosphoribosylamino)uracil + Ammonia (R03459, EC 3.5.4.26). Catalysed by diaminohydroxyphosphoribosylaminopyrimidine deaminase / 5-amino-6-(5-phosphoribosylamino)uracil reductase: ribD (GD606_16515).
Step 3: 5-Amino-6-(5'-phosphoribosylamino)uracil <=> 5-Amino-6-(5'-phospho-D-ribitylamino)uracil. 5-Amino-6-(5'-phospho-D-ribitylamino)uracil + NADP+ <=> 5-Amino-6-(5'-phosphoribosylamino)uracil + NADPH + H+ (R03458, EC 1.1.1.193). Catalysed by diaminohydroxyphosphoribosylaminopyrimidine deaminase / 5-amino-6-(5-phosphoribosylamino)uracil reductase: ribD.
Step 4: 5-Amino-6-(5'-phospho-D-ribitylamino)uracil <=> 5-Amino-6-(1-D-ribitylamino)uracil. Reaction R07280. No gene is listed for this step.
Step 5: New starting compound: D-Ribulose 5-phosphate <=> L-3,4-Dihydroxybutan-2-one 4-phosphate. D-Ribulose 5-phosphate <=> L-3,4-Dihydroxybutan-2-one 4-phosphate + Formate (R07281, EC 4.1.99.12). Catalysed by 3,4-dihydroxy 2-butanone 4-phosphate synthase: ribB (GD606_01020); 3,4-dihydroxy 2-butanone 4-phosphate synthase / GTP cyclohydrolase II: GD606_15620.
Step 6: 5-Amino-6-(1-D-ribitylamino)uracil + L-3,4-Dihydroxybutan-2-one 4-phosphate <=> 6,7-Dimethyl-8-(D-ribityl)lumazine. 5-Amino-6-(1-D-ribitylamino)uracil + L-3,4-Dihydroxybutan-2-one 4-phosphate <=> 6,7-Dimethyl-8-(D-ribityl)lumazine + 2 H2O + Orthophosphate (R04457, EC 2.5.1.78). Catalysed by 6,7-dimethyl-8-ribityllumazine synthase: GD606_15615.
Step 7: 6,7-Dimethyl-8-(D-ribityl)lumazine <=> Riboflavin. 2 6,7-Dimethyl-8-(D-ribityl)lumazine <=> Riboflavin + 5-Amino-6-(1-D-ribitylamino)uracil (R00066, EC 2.5.1.9). Catalysed by riboflavin synthase: GD606_15625.
Step 8: Riboflavin <=> FMN. ATP + Riboflavin <=> ADP + FMN (R00549, EC 2.7.1.26). Catalysed by riboflavin kinase / FMN adenylyltransferase: GD606_00265.
Step 9: FMN <=> FAD. ATP + FMN <=> Diphosphate + FAD (R00161, EC 2.7.7.2). Catalysed by riboflavin kinase / FMN adenylyltransferase: GD606_00265.

Reaction sequence 11 (genes listed for only part of it)
Step 1: 5-Phospho-alpha-D-ribose 1-diphosphate <=> 1-(5-Phospho-D-ribosyl)-ATP. 1-(5-Phospho-D-ribosyl)-ATP + Diphosphate <=> ATP + 5-Phospho-alpha-D-ribose 1-diphosphate (R01071, EC 2.4.2.17). Catalysed by ATP phosphoribosyltransferase: GD606_13080.
Step 2: 1-(5-Phospho-D-ribosyl)-ATP <=> Phosphoribosyl-AMP. Reaction R04035. No gene is listed for this step.
Step 3: Phosphoribosyl-AMP <=> 5-(5-Phospho-D-ribosylaminoformimino)-1-(5-phosphoribosyl)-imidazole-4-carboxamide. Phosphoribosyl-AMP + H2O <=> 5-(5-Phospho-D-ribosylaminoformimino)-1-(5-phosphoribosyl)-imidazole-4-carboxamide (R04037, EC 3.5.4.19). Catalysed by phosphoribosyl-AMP cyclohydrolase: hisI (GD606_13075).
Step 4: 5-(5-Phospho-D-ribosylaminoformimino)-1-(5-phosphoribosyl)-imidazole-4-carboxamide <=> N-(5'-Phospho-D-1'-ribulosylformimino)-5-amino-1-(5''-phospho-D-ribosyl)-4-imidazolecarboxamide (R04640, EC 5.3.1.16). Catalysed by phosphoribosylformimino-5-aminoimidazole carboxamide ribotide isomerase: hisA (GD606_07090).
Step 5: N-(5'-Phospho-D-1'-ribulosylformimino)-5-amino-1-(5''-phospho-D-ribosyl)-4-imidazolecarboxamide <=> D-erythro-1-(Imidazol-4-yl)glycerol 3-phosphate. N-(5'-Phospho-D-1'-ribulosylformimino)-5-amino-1-(5''-phospho-D-ribosyl)-4-imidazolecarboxamide + L-Glutamine <=> D-erythro-1-(Imidazol-4-yl)glycerol 3-phosphate + 1-(5'-Phosphoribosyl)-5-amino-4-imidazolecarboxamide + L-Glutamate (R04558, EC 4.3.2.10). Catalysed by imidazole glycerol-phosphate synthase subunit HisF: hisF (GD606_03495); imidazole glycerol-phosphate synthase subunit HisH: hisH (GD606_03490).
Step 6: D-erythro-1-(Imidazol-4-yl)glycerol 3-phosphate <=> 3-(Imidazol-4-yl)-2-oxopropyl phosphate. D-erythro-1-(Imidazol-4-yl)glycerol 3-phosphate <=> 3-(Imidazol-4-yl)-2-oxopropyl phosphate + H2O (R03457, EC 4.2.1.19). Catalysed by imidazoleglycerol-phosphate dehydratase: hisB (GD606_07100).
Step 7: 3-(Imidazol-4-yl)-2-oxopropyl phosphate <=> L-Histidinol phosphate. L-Histidinol phosphate + 2-Oxoglutarate <=> 3-(Imidazol-4-yl)-2-oxopropyl phosphate + L-Glutamate (R03243, EC 2.6.1.9). Catalysed by histidinol-phosphate aminotransferase: hisC (GD606_10035), GD606_11775.
Step 8: L-Histidinol phosphate <=> L-Histidinol. Reaction R03013. No gene is listed for this step.
Step 9: L-Histidinol <=> L-Histidinal. L-Histidinol + NAD+ <=> L-Histidinal + NADH + H+ (R03012, EC 1.1.1.23). Catalysed by histidinol dehydrogenase: hisD (GD606_05040).
Step 10: L-Histidinal <=> L-Histidine. L-Histidinal + H2O + NAD+ <=> L-Histidine + NADH + H+ (R01163, EC 1.1.1.23). Catalysed by histidinol dehydrogenase: hisD.

Reaction sequence 12 (genes listed for only part of it)
Step 1: L-Glutamyl-tRNA(Glu) <=> (S)-4-Amino-5-oxopentanoate. L-Glutamyl-tRNA(Glu) + NADPH + H+ <=> (S)-4-Amino-5-oxopentanoate + tRNA(Glu) + NADP+ (R04109, EC 1.2.1.70). Catalysed by glutamyl-tRNA reductase: GD606_03725.
Step 2: (S)-4-Amino-5-oxopentanoate <=> 5-Aminolevulinate. 5-Aminolevulinate <=> (S)-4-Amino-5-oxopentanoate (R02272, EC 5.4.3.8). Catalysed by glutamate-1-semialdehyde 2,1-aminomutase: hemL (GD606_13875).
Step 3: 5-Aminolevulinate <=> Porphobilinogen. 2 5-Aminolevulinate <=> Porphobilinogen + 2 H2O (R00036, EC 4.2.1.24). Catalysed by porphobilinogen synthase: hemB (GD606_09205).
Step 4: Porphobilinogen <=> Hydroxymethylbilane. 4 Porphobilinogen + H2O <=> Hydroxymethylbilane + 4 Ammonia (R00084, EC 2.5.1.61). Catalysed by hydroxymethylbilane synthase: hemC (GD606_17180).
Step 5: Hydroxymethylbilane <=> Uroporphyrinogen III. Hydroxymethylbilane <=> Uroporphyrinogen III + H2O (R03165, EC 4.2.1.75). Catalysed by uroporphyrinogen III methyltransferase / synthase: cobA (GD606_12905).
Step 6: Uroporphyrinogen III <=> Precorrin 2. 2 S-Adenosyl-L-methionine + Uroporphyrinogen III <=> 2 S-Adenosyl-L-homocysteine + Precorrin 2 (R03194, EC 2.1.1.107). Catalysed by uroporphyrinogen III methyltransferase / synthase: cobA.
Step 7: Precorrin 2 <=> Sirohydrochlorin. Precorrin 2 + NAD+ <=> Sirohydrochlorin + NADH + H+ (R03947, EC 1.3.1.76). Catalysed by precorrin-2 dehydrogenase: GD606_03715.
Step 8: Sirohydrochlorin <=> Siroheme. Reaction R02864. No gene is listed for this step.

Reaction sequence 13 (genes listed for only part of it)
Step 1: L-Aspartate <=> 4-Phospho-L-aspartate. Reaction R00480 (GD606_07460), as in step 1 of reaction sequence 3.
Step 2: 4-Phospho-L-aspartate <=> L-Aspartate 4-semialdehyde. Reaction R02291 (GD606_00605), as in step 2 of reaction sequence 3.
Step 3: L-Aspartate 4-semialdehyde <=> L-Homoserine. L-Homoserine + NAD+ <=> L-Aspartate 4-semialdehyde + NADH + H+ (R01773, EC 1.1.1.3). Catalysed by homoserine dehydrogenase: GD606_04425. Alternatively: L-Homoserine + NADP+ <=> L-Aspartate 4-semialdehyde + NADPH + H+ (R01775, EC 1.1.1.3). Catalysed by homoserine dehydrogenase: GD606_04425.
Step 4: L-Homoserine <=> O-Phospho-L-homoserine. Reaction R01771. No gene is listed for this step.
Step 5: O-Phospho-L-homoserine <=> L-Threonine. O-Phospho-L-homoserine + H2O <=> L-Threonine + Orthophosphate (R01466, EC 4.2.3.1). Catalysed by threonine synthase: thrC (GD606_03180).

Reaction sequence 14 (genes listed for only part of it)
Step 1: Ammonia <=> L-Glutamine. ATP + L-Glutamate + Ammonia <=> ADP + Orthophosphate + L-Glutamine (R00253, EC 6.3.1.2). Catalysed by glutamine synthetase: GD606_12320, GD606_17460.
Step 2: L-Glutamine <=> Carbamoyl phosphate. 2 ATP + L-Glutamine + HCO3- + H2O <=> 2 ADP + Orthophosphate + L-Glutamate + Carbamoyl phosphate (R00575, EC 6.3.5.5). Catalysed by carbamoyl-phosphate synthase large subunit: carB (GD606_05495); carbamoyl-phosphate synthase small subunit: carA (GD606_06565).
Step 3: Carbamoyl phosphate <=> L-Citrulline. Carbamoyl phosphate + L-Ornithine <=> Orthophosphate + L-Citrulline (R01398, EC 2.1.3.3). Catalysed by ornithine carbamoyltransferase: argF (GD606_01060).
Step 4: L-Citrulline <=> N-(L-Arginino)succinate. ATP + L-Citrulline + L-Aspartate <=> AMP + Diphosphate + N-(L-Arginino)succinate (R01954, EC 6.3.4.5). Catalysed by argininosuccinate synthase: GD606_01065.
Step 5: N-(L-Arginino)succinate <=> L-Arginine. N-(L-Arginino)succinate <=> Fumarate + L-Arginine (R01086, EC 4.3.2.1). Catalysed by argininosuccinate lyase: argH (GD606_01070).
Step 6: L-Arginine <=> CO2 + Ammonia. Reaction R13308. No gene is listed for this step.

Reaction sequence 15 (genes listed for only part of it)
Step 1: Phosphoenolpyruvate + D-Erythrose 4-phosphate <=> 2-Dehydro-3-deoxy-D-arabino-heptonate 7-phosphate. Reaction R01826. No gene is listed for this step.
Step 2: 2-Dehydro-3-deoxy-D-arabino-heptonate 7-phosphate <=> 3-Dehydroquinate. Reaction R03083. No gene is listed for this step.
Step 3: 3-Dehydroquinate <=> 3-Dehydroshikimate. 3-Dehydroquinate <=> 3-Dehydroshikimate + H2O (R03084, EC 4.2.1.10). Catalysed by 3-dehydroquinate dehydratase II: GD606_03460.
Step 4: 3-Dehydroshikimate <=> Shikimate. Reaction R02413. No gene is listed for this step.
Step 5: Shikimate <=> Shikimate 3-phosphate. ATP + Shikimate <=> ADP + Shikimate 3-phosphate (R02412, EC 2.7.1.71). Catalysed by shikimate kinase: GD606_09700, GD606_16090.
Step 6: Shikimate 3-phosphate <=> 5-O-(1-Carboxyvinyl)-3-phosphoshikimate. Phosphoenolpyruvate + Shikimate 3-phosphate <=> Orthophosphate + 5-O-(1-Carboxyvinyl)-3-phosphoshikimate (R03460, EC 2.5.1.19). Catalysed by 3-phosphoshikimate 1-carboxyvinyltransferase: aroA (GD606_15900).
Step 7: 5-O-(1-Carboxyvinyl)-3-phosphoshikimate <=> Chorismate. 5-O-(1-Carboxyvinyl)-3-phosphoshikimate <=> Chorismate + Orthophosphate (R01714, EC 4.2.3.5). Catalysed by chorismate synthase: aroC (GD606_12895).

Reaction sequence 16
Step 1: Chorismate <=> Prephenate (R01715, EC 5.4.99.5). Catalysed by chorismate mutase / prephenate dehydratase: pheA (GD606_15905); chorismate mutase / prephenate dehydrogenase: GD606_15895.
Step 2: Prephenate <=> Phenylpyruvate. Prephenate <=> Phenylpyruvate + H2O + CO2 (R01373, EC 4.2.1.51). Catalysed by chorismate mutase / prephenate dehydratase: pheA.
Step 3: Phenylpyruvate <=> L-Phenylalanine. L-Phenylalanine + 2-Oxoglutarate <=> Phenylpyruvate + L-Glutamate (R00694, EC 2.6.1.1, 2.6.1.9). Catalysed by aspartate aminotransferase: GD606_11975; histidinol-phosphate aminotransferase: hisC, GD606_11775; aspartate aminotransferase: GD606_18220.

Reaction sequence 17 (genes listed for only part of it)
Step 1: L-Valine <=> 3-Methyl-2-oxobutanoic acid. Reaction R01214 (GD606_06705), as in step 5 of reaction sequence 1.
Step 2: 3-Methyl-2-oxobutanoic acid <=> 2-Dehydropantoate. 5,10-Methylenetetrahydrofolate + 3-Methyl-2-oxobutanoic acid + H2O <=> Tetrahydrofolate + 2-Dehydropantoate (R01226, EC 2.1.2.11). Catalysed by 3-methyl-2-oxobutanoate hydroxymethyltransferase: panB (GD606_01210).
Step 3: 2-Dehydropantoate <=> (R)-Pantoate. Reaction R02472. No gene is listed for this step.
Step 4: New starting compound: L-Aspartate <=> beta-Alanine. Reaction R00489. No gene is listed for this step.
Step 5: (R)-Pantoate + beta-Alanine <=> Pantothenate. ATP + (R)-Pantoate + beta-Alanine <=> AMP + Diphosphate + Pantothenate (R02473, EC 6.3.2.1). Catalysed by pantoate--beta-alanine ligase: GD606_12670.

Further reactions
* trans-Anhydromevalonate 5-phosphate <=> Isopentenyl phosphate. trans-Anhydromevalonate 5-phosphate <=> Isopentenyl phosphate + CO2 (R12895, EC 4.1.1.126). Catalysed by flavin prenyltransferase: GD606_02285.
* L-Glutamate <=> L-Glutamyl-tRNA(Glu). tRNA(Glu) + L-Glutamate + ATP <=> L-Glutamyl-tRNA(Glu) + Diphosphate + AMP (R05578, EC 6.1.1.17). Catalysed by glutamyl-tRNA synthetase: gltX (GD606_17295).
* Glycolate + Oxygen <=> Glyoxylate + Hydrogen peroxide (R00475, EC 1.1.3.15). Catalysed by glycolate dehydrogenase FAD-linked subunit: GD606_01230, GD606_14265, GD606_16600; glycolate dehydrogenase iron-sulfur subunit: GD606_14080, GD606_16595.
* Hydrogen peroxide <=> Oxygen. 2 Hydrogen peroxide <=> Oxygen + 2 H2O (R00009, EC 1.11.1.6). Catalysed by catalase: GD606_16190.
* Glyoxylate + L-Glutamate <=> 2-Oxoglutarate + Glycine. Glycine + 2-Oxoglutarate <=> Glyoxylate + L-Glutamate (R00372, EC 2.6.1.-). Catalysed by 2-aminoadipate transaminase: GD606_07985.
* Glycine <=> L-Serine. 5,10-Methylenetetrahydrofolate + Glycine + H2O <=> Tetrahydrofolate + L-Serine (R00945, EC 2.1.2.1). Catalysed by glycine hydroxymethyltransferase: GD606_05700, GD606_16485.
* Glycine <=> Ammonia. Glycine + Tetrahydrofolate + NAD+ <=> 5,10-Methylenetetrahydrofolate + Ammonia + CO2 + NADH + H+ (R01221, EC 1.4.1.27). Catalysed by glycine cleavage system P protein (glycine dehydrogenase) subunit 1: GD606_05670; glycine cleavage system P protein (glycine dehydrogenase) subunit 2: GD606_05675; dihydrolipoyl dehydrogenase: GD606_05680; glycine cleavage system T protein (aminomethyltransferase): gcvT (GD606_03760); glycine cleavage system H protein: gcvH (GD606_05665).
* Demethylmenaquinol <=> Menaquinol. Demethylmenaquinol + S-Adenosyl-L-methionine <=> Menaquinol + S-Adenosyl-L-homocysteine (R09736, EC 2.1.1.163). Catalysed by demethylmenaquinone methyltransferase / 2-methoxy-6-polyprenyl-1,4-benzoquinol methylase: GD606_09725.
* 4-Hydroxybenzoate + all-trans-Polyprenyl diphosphate <=> 4-Hydroxy-3-polyprenylbenzoate. all-trans-Polyprenyl diphosphate + 4-Hydroxybenzoate <=> 4-Hydroxy-3-polyprenylbenzoate + Diphosphate (R05000, EC 2.5.1.39). Catalysed by 4-hydroxybenzoate polyprenyltransferase: GD606_15760.
* 4-Hydroxy-3-polyprenylbenzoate <=> 2-Polyprenylphenol. 2-Polyprenylphenol + CO2 <=> 4-Hydroxy-3-polyprenylbenzoate (R04985, EC 4.1.1.98). Catalysed by 4-hydroxy-3-polyprenylbenzoate decarboxylase: GD606_05350; flavin prenyltransferase: GD606_02285.
* 2-Methoxy-6-all-trans-polyprenyl-1,4-benzoquinol <=> 5-Methoxy-2-methyl-3-(all-trans-polyprenyl)benzene-1,4-diol. S-Adenosyl-L-methionine + 2-Methoxy-6-all-trans-polyprenyl-1,4-benzoquinol <=> S-Adenosyl-L-homocysteine + 5-Methoxy-2-methyl-3-(all-trans-polyprenyl)benzene-1,4-diol (R09737, EC 2.1.1.201). Catalysed by demethylmenaquinone methyltransferase / 2-methoxy-6-polyprenyl-1,4-benzoquinol methylase: GD606_09725.
* D-Fructose 6-phosphate <=> D-Mannose 6-phosphate. D-Mannose 6-phosphate <=> D-Fructose 6-phosphate (R00772, EC 5.3.1.8). Catalysed by mannose-1-phosphate guanylyltransferase / mannose-6-phosphate isomerase: GD606_06025.
* D-Mannose 6-phosphate <=> D-Mannose 1-phosphate (R01818, EC 5.4.2.8). Catalysed by phosphomannomutase / phosphoglucomutase: GD606_13410.
* D-Mannose 1-phosphate <=> GDP-mannose. GTP + D-Mannose 1-phosphate <=> Diphosphate + GDP-mannose (R00885, EC 2.7.7.13). Catalysed by mannose-1-phosphate guanylyltransferase / mannose-6-phosphate isomerase: GD606_06025.
* Anthraniloyl-CoA <=> 2-Methylquinolin-4-ol. Anthraniloyl-CoA + 2 Malonyl-CoA <=> 2-Methylquinolin-4-ol + 3 CO2 + 3 CoA (R12049, EC 2.3.1.-). Catalysed by acyl carrier protein: GD606_11500, GD606_16475.
* Indoleglycerol phosphate <=> Indole. Indoleglycerol phosphate <=> Indole + D-Glyceraldehyde 3-phosphate (R02340, EC 4.2.1.20). Catalysed by tryptophan synthase alpha chain: GD606_15860; tryptophan synthase beta chain: trpB; tryptophan synthase beta chain: GD606_01780.
* L-Methionine <=> S-Adenosyl-L-methionine. Orthophosphate + Diphosphate + S-Adenosyl-L-methionine <=> ATP + L-Methionine + H2O (R00177, EC 2.5.1.6). Catalysed by S-adenosylmethionine synthetase: GD606_12665.
* Acetyl-CoA + Oxaloacetate <=> Citrate. Citrate + CoA <=> Acetyl-CoA + H2O + Oxaloacetate (R00351, EC 2.3.3.1). Catalysed by citrate synthase: gltA (GD606_07405), GD606_18285.
* Citrate <=> cis-Aconitate. Citrate <=> cis-Aconitate + H2O (R01325, EC 4.2.1.3). Catalysed by aconitate hydratase A / 2-methylisocitrate dehydratase: GD606_15190.
* cis-Aconitate <=> Isocitrate. Isocitrate <=> cis-Aconitate + H2O (R01900, EC 4.2.1.3). Catalysed by aconitate hydratase A / 2-methylisocitrate dehydratase: GD606_15190.
* ADP-glucose <=> Amylose. ADP-glucose + Amylose <=> ADP + Amylose (R02421, EC 2.4.1.21). Catalysed by starch synthase: glgA (GD606_01660).
* Amylose <=> Starch (R02110, EC 2.4.1.18). Catalysed by 1,4-alpha-glucan branching enzyme: glgB (GD606_01665), glgB (GD606_10175).
* L-Arogenate <=> L-Phenylalanine. L-Arogenate <=> L-Phenylalanine + H2O + CO2 (R00691, EC 4.2.1.51). Catalysed by chorismate mutase / prephenate dehydratase: pheA.
* trans,trans-Farnesyl diphosphate <=> di-trans,poly-cis-Undecaprenyl diphosphate. trans,trans-Farnesyl diphosphate + 8 Isopentenyl diphosphate <=> di-trans,poly-cis-Undecaprenyl diphosphate + 8 Diphosphate (R06447, EC 2.5.1.31). Catalysed by undecaprenyl diphosphate synthase: uppS (GD606_07940).
* trans,trans-Farnesyl diphosphate <=> all-trans-Octaprenyl diphosphate. trans,trans-Farnesyl diphosphate + 5 Isopentenyl diphosphate <=> all-trans-Octaprenyl diphosphate + 5 Diphosphate (R09248, EC 2.5.1.90). Catalysed by octaprenyl-diphosphate synthase: GD606_08880.
* Acyl-carrier protein + Malonyl-CoA <=> Malonyl-[acyl-carrier protein]. Malonyl-CoA + Acyl-carrier protein <=> CoA + Malonyl-[acyl-carrier protein] (R01626, EC 2.3.1.39). Catalysed by [acyl-carrier-protein] S-malonyltransferase: GD606_00625.
* Acetyl-CoA <=> Malonyl-CoA. ATP + Acetyl-CoA + HCO3- <=> ADP + Orthophosphate + Malonyl-CoA (R00742, EC 6.4.1.2). Catalysed by acetyl-CoA carboxylase carboxyl transferase subunit alpha: GD606_06840.

The pathway described above: Biosynthesis of secondary metabolites - Desulfolutivibrio sulfodismutans
KEGG pathway dsd01110
Class: Pathway map
